Cardiolipin Biosynthesis CL(i-14:0/16:0/i-18:0/22:0) (SMP0687552)

Organism: Rattus norvegicus
Category: Metabolite Pathway / Metabolic
Propagated by homology from SMP0235837

Summary
Cardiolipin (CL) is an important component of the inner mitochondrial membrane where it constitutes about 20% of the total lipid composition. It is essential for the optimal function of numerous enzymes that are involved in mitochondrial energy metabolism (Wikipedia). Cardiolipin biosynthesis occurs mainly in the mitochondria, but there also exists an alternative synthesis route for CDP-diacylglycerol that takes place in the endoplasmic reticulum. This second route may supplement this pathway. All membrane-localized enzymes are coloured dark green in the image. First, dihydroxyacetone phosphate (or glycerone phosphate) from glycolysis is used by the cytosolic enzyme glycerol-3-phosphate dehydrogenase [NAD(+)] to synthesize sn-glycerol 3-phosphate. Second, the mitochondrial outer membrane enzyme glycerol-3-phosphate acyltransferase esterifies an acyl-group to the sn-1 position of sn-glycerol 3-phosphate to form 1-acyl-sn-glycerol 3-phosphate (lysophosphatidic acid or LPA). Third, the enzyme 1-acyl-sn-glycerol-3-phosphate acyltransferase converts LPA into phosphatidic acid (PA or 1,2-diacyl-sn-glycerol 3-phosphate) by esterifying an acyl-group to the sn-2 position of the glycerol backbone. PA is then transferred to the inner mitochondrial membrane to continue cardiolipin synthesis. Fourth, magnesium-dependent phosphatidate cytidylyltransferase catalyzes the conversion of PA into CDP-diacylglycerol. Fifth, CDP-diacylglycerol--glycerol-3-phosphate 3-phosphatidyltransferase synthesizes phosphatidylglycerophosphate (PGP). Sixth, phosphatidylglycerophosphatase and protein-tyrosine phosphatase dephosphorylates PGP to form phosphatidylglycerol (PG). Last, cardiolipin synthase catalyzes the synthesis of cardiolipin by transferring a phosphatidyl group from a second CDP-diacylglycerol to PG. It requires a divalent metal cation cofactor.

References
PMID 15057822, PMID 22673903, PMID 15489334, PMID 15632090